# Sulfur cycle - Mycobacterium canettii CIPT 140070017
KEGG pathway mcz01320
Organism: Mycobacterium canettii CIPT 140070017 (Prokaryotes > Bacteria > Actinomycetota > Mycobacterium)
Genes are placed on KEGG's reference pathway by orthology. The organism may not use every step.
Class: Pathway map

Sulfur is one of the six most common chemical elements CHNOPS that constitute living organisms. This map shows a biogeochemical cycle of sulfur compounds and how different microorganisms are responsible for chemical transformations under different environments including atmospheric, hydrospheric and lithospheric environments. Details of chemical reactions and responsible enzymes are shown in map00920 for Sulfur metabolism. Here chemical transformations are represented by KEGG modules, including sulfur reduction from elemental sulfur to hydrogen sulfide by sulfur-reducing bacteria and archaea, sulfide oxidation from hydrogen sulfide to elemental sulfur by sulfur-oxidizing phototrophs, sulfur oxidataion from thiosulfate to sulfate by sulfur-oxidizing chemotrophs, dissimilatory sulfate reduction by sulfate-reducing bacteria and archaea, and assimilatory sulfate reduction by both prokaryotes and eukaryotes excluding animals.

## Assimilatory sulfate reduction, sulfate => H2S (module M00176, complete in this genome)
1. Sulfate => Adenylyl sulfate. ATP + Sulfate <=> Diphosphate + Adenylyl sulfate (R00529, EC 2.7.7.4). Catalysed by bifunctional enzyme CysN/CysC: BN45_30356; sulfate adenylyltransferase subunit 2: cysD (BN45_30355).
2. Adenylyl sulfate => 3'-Phosphoadenylyl sulfate. ATP + Adenylyl sulfate <=> ADP + 3'-Phosphoadenylyl sulfate (R00509, EC 2.7.1.25). Catalysed by bifunctional enzyme CysN/CysC: BN45_30356.
3. 3'-Phosphoadenylyl sulfate => Sulfite. Thioredoxin + 3'-Phosphoadenylyl sulfate <=> Thioredoxin disulfide + Sulfite + Adenosine 3',5'-bisphosphate (R02021, EC 1.8.4.8). Catalysed by phosphoadenosine phosphosulfate reductase: cysH (BN45_50765).
4. Sulfite => Hydrogen sulfide. Hydrogen sulfide + 6 Oxidized ferredoxin + 3 H2O <=> Sulfite + 6 Reduced ferredoxin + 6 H+ (R00859, EC 1.8.7.1). Catalysed by sulfite reductase (ferredoxin): sirA (BN45_50764).

## Further reactions
  Hydrogen sulfide => L-Cysteine. O-Acetyl-L-serine + Hydrogen sulfide <=> L-Cysteine + Acetate (R00897, EC 2.5.1.47). Catalysed by cysteine synthase: BN45_110039, cysK (BN45_50692).

## Modules complete in this genome
  Cysteine biosynthesis, serine => cysteine (M00021)
  Assimilatory sulfate reduction, sulfate => H2S (M00176)
